One subsystem of AGORA 1.03 Campylobacter lari RM2100, a genome-scale metabolic model of Campylobacter lari RM2100: 17 reactions and 15 genes.

1. Acetyl Coenzyme A Synthetase, EC 6.2.1.1
   acetate + ATP + CoA -> Acetyl-CoA + AMP + Diphosphate  (cytosol)
   Genes: 306263.1.peg.1224

2. alcohol dehydrogenase (ethanol), EC 1.1.1.1, 1.1.1.71
   ethanol + NAD+ <-> acetaldehyde + H+ + NADH  (cytosol)
   Genes: g.726.peg.882 or g.726.peg.882

3. Enolase, EC 4.2.1.11
   D-Glycerate 2-phosphate <-> H2O + Phosphoenolpyruvate  (cytosol)
   Genes: 306263.1.peg.413

4. Pyruvate Kinase, EC 2.7.1.40
   ADP + H+ + Phosphoenolpyruvate -> ATP + pyruvate  (cytosol)
   Genes: g.726.peg.1463

5. phosphoenolpyruvate synthase, EC 2.7.9.2
   ATP + H2O + pyruvate -> AMP + 2 H+ + Phosphoenolpyruvate + phosphate  (cytosol)
   Genes: g.726.peg.247

6. Fructose-Bisphosphate Aldolase, EC 4.1.2.13
   D-Fructose 1,6-bisphosphate <-> Dihydroxyacetone phosphate + Glyceraldehyde 3-phosphate  (cytosol)
   Genes: 306263.1.peg.317

7. Triose-Phosphate Isomerase, EC 5.3.1.1
   Dihydroxyacetone phosphate <-> Glyceraldehyde 3-phosphate  (cytosol)
   Genes: 306263.1.peg.679

8. Glyceraldehyde-3-Phosphate Dehydrogenase, EC 1.2.1.12, 1.2.1.59
   Glyceraldehyde 3-phosphate + NAD+ + phosphate <-> 3-Phospho-D-glyceroyl phosphate + H+ + NADH  (cytosol)
   Genes: 306263.1.peg.681

9. Diphosphoglyceromutase, EC 5.4.2.4
   3-Phospho-D-glyceroyl phosphate <-> 2,3-bisphosphonato-D-glycerate(5-) + H+  (cytosol)
   Genes: g.726.peg.891

10. Phosphoglycerate Kinase, EC 2.7.2.3
   3-Phospho-D-glycerate + ATP <-> 3-Phospho-D-glyceroyl phosphate + ADP  (cytosol)
   Genes: 306263.1.peg.680

11. Fructose-Bisphosphatase, EC 3.1.3.11
   D-Fructose 1,6-bisphosphate + H2O -> D-Fructose 6-phosphate + phosphate  (cytosol)
   Genes: 306263.1.peg.922

12. beta-D-Glucose 6-phosphate ketol-isomerase, EC 5.3.1.9
   beta-D-glucose 6-phosphate <-> D-Fructose 6-phosphate  (cytosol)
   Genes: g.726.peg.809

13. Glucose-6-Phosphate Isomerase, EC 5.3.1.9
   D-Glucose 6-phosphate <-> D-Fructose 6-phosphate  (cytosol)
   Genes: 306263.1.peg.510

14. Phosphoenolpyruvate Carboxykinase (GTP)
   GTP + Oxaloacetate -> CO2 + GDP + Phosphoenolpyruvate  (cytosol)
   Genes: g.726.peg.1269

15. Phosphoglycerate Mutase, EC 5.4.2.1, 5.4.2.11, 5.4.2.12
   D-Glycerate 2-phosphate <-> 3-Phospho-D-glycerate  (cytosol)
   Genes: 306263.1.peg.529

16. Phosphoglucomutase, EC 5.4.2.2, 5.4.2.5, 5.4.2.8
   D-Glucose 1-phosphate <-> D-Glucose 6-phosphate  (cytosol)
   Genes: g.726.peg.891

17. alpha-D-Glucose 6-phosphate ketol-isomerase, EC 5.1.3.15, 5.3.1.9
   D-Glucose 6-phosphate <-> beta-D-glucose 6-phosphate  (cytosol)
   Genes: g.726.peg.809

Genes: 306263.1.peg.1224, g.726.peg.882, g.726.peg.891, 306263.1.peg.413, 306263.1.peg.317, 306263.1.peg.922, g.726.peg.809, 306263.1.peg.681, g.726.peg.1269, 306263.1.peg.510, 306263.1.peg.680, 306263.1.peg.529, g.726.peg.247, g.726.peg.1463, 306263.1.peg.679

Subsystem: Glycolysis/gluconeogenesis